Glucosinolate biosynthesis in Rickettsia rickettsii str. Arizona
Subsystem of Path2Models BMID000000140376, a genome-scale metabolic model of Rickettsia rickettsii str. Arizona. It holds 3 reactions and 1 gene.
The model assigns no subsystems; reactions are grouped by the KEGG pathway of their KEGG reaction, so a group may be only a fragment of its pathway. Arrows are two-way because the pipeline did not curate directions.

- 3-methyl-2-oxobutanoate + L-glutamate <=> L-valine zwitterion + 2-oxoglutarate in the intracellular. L-Valine:2-oxoglutarate aminotransferase (EC 2.6.1.42, 2.6.1.6), encoded by RPO_03340. KEGG R01214.
- 2-oxoglutarate + L-isoleucine zwitterion <=> (S)-3-methyl-2-oxovalerate + L-glutamate in the intracellular. L-Isoleucine:2-oxoglutarate aminotransferase (EC 2.6.1.42, 2.6.1.67), encoded by RPO_03340. KEGG R02199.
- 4-methyl-2-oxopentanoate + L-glutamate <=> L-leucine zwitterion + 2-oxoglutarate in the intracellular. L-Leucine:2-oxoglutarate aminotransferase (EC 2.6.1.42, 2.6.1.6, 2.6.1.67), encoded by RPO_03340. KEGG R01090.